SRR9205964.asm1 (Gibbons-Lab/2021_microbiome_course_data): Anaplerotic Reactions
Organism: an organism or community that the file does not name
5 reactions and 5 genes.
The model file names no subsystems; reactions are grouped by the subsystem or pathway that their identifiers have in BiGG, VMH, KEGG or MetaCyc, so a group may be only a fragment of its pathway.

1. Malic enzyme (NAD), EC 1.1.1.38, 1.1.1.39
   L-Malate + NAD+ => CO2 + NADH + Pyruvate  (cytosol)
   Genes: k141_62_40
   Rhea 12653, 12654; KEGG R00214; MetaNetX MNXR101446

2. Malic enzyme (NADP), EC 1.1.1.40
   L-Malate + NADP+ => CO2 + NADPH + Pyruvate  (cytosol)
   Genes: k141_62_40
   Rhea 18253, 18254; KEGG R00216; MetaNetX MNXR101443

3. Inorganic diphosphatase, EC 3.6.1.1
   H2O + Diphosphate => H+ + 2 Phosphate  (cytosol)
   Genes: k141_3_63 or k141_56_63 or k141_60_46
   Rhea 24576, 24577; KEGG R00004; MetaNetX MNXR100808

4. Inorganic triphosphatase, EC 3.6.1.25
   H2O + Inorganic triphosphate => H+ + Phosphate + Diphosphate  (cytosol)
   Genes: k141_3_63
   Rhea 14157, 14158; KEGG R00138; MetaNetX MNXR103069

5. Phosphoenolpyruvate carboxykinase, EC 4.1.1.49
   ATP + Oxaloacetate => ADP + CO2 + Phosphoenolpyruvate  (cytosol)
   Genes: k141_48_176
   Rhea 18617, 18618; KEGG R00341; MetaNetX MNXR103099

Genes: k141_62_40, k141_3_63, k141_56_63, k141_60_46, k141_48_176